Methane metabolism in an organism or community that the file does not name
Subsystem of 1496.2021.PATRIC.KEGGprot.bhi (csbl/cdifficile_diet_interactions), a genome-scale metabolic model of an organism or community that the file does not name. It holds 15 reactions and 29 genes.
The model file names no subsystems; reactions are grouped by the subsystem or pathway that their identifiers have in BiGG, VMH, KEGG or MetaCyc, so a group may be only a fragment of its pathway.
The model names genes by KEGG entries, such as cdf:CD630_07160. These are probably homologs, not this organism's own genes.

1. carbon-monoxide,water:ferredoxin oxidoreductase (rxn33380_c), EC 1.2.7.4
   CO2 + 3 H+ + Reducedferredoxin <-> CO + H2O + Oxidizedferredoxin  (cytosol)
   Genes: cdf:CD630_07160 or dhy:DESAM_22496 or cdf:CD630_01740 or cdf:CD630_01750 or tfr:BR63_06570

2. Carbon Monoxide Dehydrogenase/Acetyl-Coa Synthase (Codh/Acs) (rxn15962_c), EC 1.2.7.4, 1.2.99.2, 2.1.1.-
   5-Methyl-H4MPT + CoA + CO -> Acetyl-CoA + H+ + H4MPT  (cytosol)
   Genes: cdf:CD630_07260 or cdf:CD630_07250

3. 5,10-methylenetetrahydromethanopterin:glycine hydroxymethyltransferase (rxn15964_c), EC 2.1.2.-, 2.1.2.1
   H4MPT + L-Serine <-> 5,10-Methylenetetrahydromethanopterin + H2O + Glycine  (cytosol)
   Genes: fnc:HMPREF0946_01282 or cdf:CD630_28340 or cdf:CD630_27260

4. D-Arabino-Hex-3-Ulose-6-Phosphate Isomerase (rxn03644_c), EC 5.3.1.27
   D-arabino-6-Phospho-hex-3-ulose <-> D-fructose-6-phosphate  (cytosol)
   Genes: mfv:Mfer_1158 or ast:Asulf_00165

5. Phosphofructokinase (rxn34257_c), EC 2.7.1.11
   ATP + D-fructose-6-phosphate <-> D-fructose-1,6-bisphosphate + ADP + H+  (cytosol)
   Genes: pdc:CDIF630_03359 or cdf:CD630_33950 or cdf:CD630_31100

6. Fructose-Bisphosphate Aldolase, Putative (rxn31335_c), EC 4.1.2.13
   Glycerone-phosphate + Glyceraldehyde3-phosphate <-> D-fructose-1,6-bisphosphate  (cytosol)
   Genes: cdf:CD630_04030 or cdf:CD630_31350

7. Fructose-1,6-Bisphosphatase, Putative / D-Fructose-1,6-Bisphosphate 1-Phosphohydrolase, Putative / Fbpase, Putative (rxn31218_c), EC 3.1.3.11
   H2O + D-fructose-1,6-bisphosphate <-> Phosphate + D-fructose-6-phosphate  (cytosol)
   Genes: cdf:CD630_11910

8. rxn07849 (rxn07849_c), EC 1.2.99.5
   Formylmethanofuran + H2O <-> Methanofuran + Formate  (cytosol)
   Genes: dth:DICTH_1969 or pdc:CDIF630_00293 or dfl:DFE_1350

9. Formate dehydrogenase (NADP+) (rxn33750_c), EC 1.17.1.10, 1.2.1.43
   NADP + Formate -> NADPH + CO2  (cytosol)
   Genes: psel:GM415_12865

10. Coenzyme B:coenzyme M:methanophenazine oxidoreductase (rxn03126_c), EC 1.8.98.1
   CoM-S-S-CoB + Dihydromethanophenazine <-> HTP + Methanophenazine + CoM  (cytosol)
   Genes: mhaz:BHR79_08975

11. dimethylamine:5-hydroxybenzimidazolylcobamide Co-methyltransferase (rxn16845_c), EC 2.1.1.249
   (CH3)2NH + CoM <-> Methyl CoM + Methanamine  (cytosol)
   Genes: psor:RSJ16_09065

12. Methylamine:L-glutamate N-methyltransferase (rxn01160_c), EC 2.1.1.21
   Methanamine + L-Glutamate <-> N-Methyl-L-glutamate + NH3  (cytosol)
   Genes: pdc:CDIF630_00947

13. (2S)-Lactyl-2-Diphospho-5'-Guanosine:7,8-Didemethyl-8-Hydroxy-5-Deazariboflavin Lactylphosphotransferase (rxn16235_c), EC 2.7.8.28
   7,8-didemethyl-8-hydroxy-5-deazariboflavin + lactyl-(2)-diphospho-(5')-guanosine -> 10-[(2S,3S,4R)-5-{[(1S)-1-carboxylatoethyl phosphonato]oxy}-2,3,4-trihydroxypentyl]-8-hydroxy- 2,4-dioxo-2H,3H,4H,10H-pyrimido[4,5-b]quinolin-3-ide + H+ + GMP  (cytosol)
   Genes: mfv:Mfer_0319

14. L-glutamate:coenzyme F420-0 ligase (GDP-forming) (rxn16236_c), EC 6.3.2.31
   10-[(2S,3S,4R)-5-{[(1S)-1-carboxylatoethyl phosphonato]oxy}-2,3,4-trihydroxypentyl]-8-hydroxy- 2,4-dioxo-2H,3H,4H,10H-pyrimido[4,5-b]quinolin-3-ide + L-Glutamate + GTP -> Coenzyme F420-1 + Phosphate + GDP + H+  (cytosol)
   Genes: mst:Msp_1402 or rxy:Rxyl_0973 or kbs:EPA93_18905

15. L-glutamate:coenzyme F420-1 ligase (GDP-forming) (rxn16237_c), EC 6.3.2.34
   Coenzyme F420-1 + L-Glutamate + GTP -> Coenzyme F420 + Phosphate + GDP + H+  (cytosol)
   Genes: mst:Msp_1402 or rxy:Rxyl_0973 or kbs:EPA93_18905